One subsystem of EMBL GEMs Ruminococcus callidus ATCC 27760, a genome-scale metabolic model of Ruminococcus callidus ATCC 27760: 93 reactions and 9 genes.
The model file names no subsystems; reactions are grouped by the subsystem or pathway that their identifiers have in BiGG, VMH, KEGG or MetaCyc, so a group may be only a fragment of its pathway.

- 2-Acyl-sn-glycero-3-phosphoethanolamine (n-C12:0) + ATP + Dodecanoate (n-C12:0) → AMP + Phosphatidylethanolamine (didodecanoyl, n-C12:0) + Diphosphate in the cytosol. 2-acyl-glycerophospho-ethanolamine acyltransferase (n-C12:0), no gene assigned.
- 2-Acyl-sn-glycero-3-phosphoethanolamine (n-C16:0) + ATP + Hexadecanoate (n-C16:0) → AMP + Phosphatidylethanolamine (dihexadecanoyl, n-C16:0) + Diphosphate in the cytosol. 2-acyl-glycerophospho-ethanolamine acyltransferase (n-C16:0) (EC 2.3.1.40), no gene assigned.
- 2-Acyl-sn-glycero-3-phosphoethanolamine (n-C18:0) + ATP + Octadecanoate (n-C18:0) → AMP + Phosphatidylethanolamine (dioctadecanoyl, n-C18:0) + Diphosphate in the cytosol. 2-acyl-glycerophospho-ethanolamine acyltransferase (n-C18:0) (EC 2.3.1.40), no gene assigned.
- Dodecanoyl-ACP (n-C12:0ACP) + H+ + Phosphate → Acyl carrier protein + Dodecanoly-phosphate (n-C12:0) in the cytosol. Acyl-(acyl carrier protein):phosphate acyltransferase (C12:0), encoded by plsX.
- Dodecanoly-phosphate (n-C12:0) + Glycerol 3-phosphate → 1-dodecanoyl-sn-glycerol 3-phosphate + H+ + Phosphate in the cytosol. Acyl-phosphate:glycerol-3-phosphate acyltransferase (C12:0), encoded by plsY.
- 1-dodecanoyl-sn-glycerol 3-phosphate + Dodecanoyl-ACP (n-C12:0ACP) → Acyl carrier protein + 1,2-didodecanoyl-sn-glycerol 3-phosphate in the cytosol. 1-tetradecanoyl-sn-glycerol 3-phosphate O-acyltransferase (n-C12:0) (EC 2.3.1.51), encoded by WP_084194286.1.
- CTP + H+ + 1,2-didodecanoyl-sn-glycerol 3-phosphate → CDP-1,2-didodecanoylglycerol + Diphosphate in the cytosol. CDP-diacylglycerol synthetase (n-C12:0) (EC 2.7.7.41), encoded by WP_021680767.1.
- CDP-1,2-didodecanoylglycerol + Glycerol 3-phosphate → CMP + H+ + Phosphatidylglycerophosphate (didodecanoyl, n-C12:0) in the cytosol. Phosphatidylglycerol synthase (n-C12:0) (EC 2.7.8.5), encoded by pgsA.
- H2O + Phosphatidylglycerophosphate (didodecanoyl, n-C12:0) → Phosphatidylglycerol (didodecanoyl, n-C12:0) + Phosphate in the cytosol. Phosphatidylglycerol phosphate phosphatase (n-C14:0) (EC 3.1.3.27), no gene assigned.
- H+ + Myristoyl-ACP (n-C14:0ACP) + Phosphate → Acyl carrier protein + Tetradecanoyl-phosphate (n-C14:0) in the cytosol. Acyl-(acyl carrier protein):phosphate acyltransferase (C14:0), encoded by plsX.
- Glycerol 3-phosphate + Tetradecanoyl-phosphate (n-C14:0) → 1-tetradecanoyl-sn-glycerol 3-phosphate + H+ + Phosphate in the cytosol. Acyl-phosphate:glycerol-3-phosphate acyltransferase (C14:0), encoded by plsY.
- 1-tetradecanoyl-sn-glycerol 3-phosphate + Myristoyl-ACP (n-C14:0ACP) → Acyl carrier protein + 1,2-ditetradecanoyl-sn-glycerol 3-phosphate in the cytosol. 1-tetradecanoyl-sn-glycerol 3-phosphate O-acyltransferase (n-C14:0) (EC 2.3.1.51), encoded by WP_084194286.1.
- CTP + H+ + 1,2-ditetradecanoyl-sn-glycerol 3-phosphate → CDP-1,2-ditetradecanoylglycerol + Diphosphate in the cytosol. CDP-diacylglycerol synthetase (n-C14:0) (EC 2.7.7.41), encoded by WP_021680767.1.
- CDP-1,2-ditetradecanoylglycerol + L-Serine → CMP + H+ + Phosphatidylserine (ditetradecanoyl, n-C14:0) in the cytosol. Phosphatidylserine syntase (n-C14:0), no gene assigned.
- H+ + Phosphatidylserine (ditetradecanoyl, n-C14:0) → CO2 + Phosphatidylethanolamine (ditetradecanoyl, n-C14:0) in the cytosol. Phosphatidylserine decarboxylase (n-C14:0), no gene assigned.
- H2O + 1,2-ditetradecanoyl-sn-glycerol 3-phosphate → 1,2-Diacyl-sn-glycerol (ditetradecanoyl, n-C14:0) + Phosphate in the cytosol. Phosphatidate phosphatase (n-C14:0), no gene assigned.
- 1,2-Diacyl-sn-glycerol (ditetradecanoyl, n-C14:0) + ATP → ADP + H+ + 1,2-ditetradecanoyl-sn-glycerol 3-phosphate in the cytosol. Diacylglycerol kinase (n-C14:0), encoded by ACPB69_RS03375.
- H+ + Phosphate + Cis-tetradec-7-enoyl-[acyl-carrier protein] (n-C14:1) → Acyl carrier protein + Tetradecanoyl-phosphate (n-C14:1) in the cytosol. Acyl-(acyl carrier protein):phosphate acyltransferase (C14:1), encoded by plsX.
- Glycerol 3-phosphate + Tetradecanoyl-phosphate (n-C14:1) → 1-tetradec-7-enoyl-sn-glycerol 3-phosphate + H+ + Phosphate in the cytosol. Acyl-phosphate:glycerol-3-phosphate acyltransferase (C14:1), encoded by plsY.
- 1-tetradec-7-enoyl-sn-glycerol 3-phosphate + Cis-tetradec-7-enoyl-[acyl-carrier protein] (n-C14:1) → Acyl carrier protein + 1,2-ditetradec-7-enoyl-sn-glycerol 3-phosphate in the cytosol. 1-tetradec-7-enoyl-sn-glycerol 3-phosphate O-acyltransferase (n-C14:1) (EC 2.3.1.51), encoded by WP_084194286.1.
- H+ + Palmitoyl-ACP (n-C16:0ACP) + Phosphate → Acyl carrier protein + Hexadecanoyl-phosphate (n-C16:0) in the cytosol. Acyl-(acyl carrier protein):phosphate acyltransferase (C16:0), encoded by plsX.
- Glycerol 3-phosphate + Hexadecanoyl-phosphate (n-C16:0) → 1-hexadecanoyl-sn-glycerol 3-phosphate + H+ + Phosphate in the cytosol. Acyl-phosphate:glycerol-3-phosphate acyltransferase (C16:0), encoded by plsY.
- 1-hexadecanoyl-sn-glycerol 3-phosphate + Palmitoyl-ACP (n-C16:0ACP) → Acyl carrier protein + 1,2-dihexadecanoyl-sn-glycerol 3-phosphate in the cytosol. 1-hexadecanoyl-sn-glycerol 3-phosphate O-acyltransferase (n-C16:0) (EC 2.3.1.51), encoded by WP_084194286.1.
- CTP + H+ + 1,2-dihexadecanoyl-sn-glycerol 3-phosphate → CDP-1,2-dihexadecanoylglycerol + Diphosphate in the cytosol. CDP-diacylglycerol synthetase (n-C16:0) (EC 2.7.7.41), encoded by WP_021680767.1.
- CDP-1,2-dihexadecanoylglycerol + Glycerol 3-phosphate → CMP + H+ + Phosphatidylglycerophosphate (dihexadecanoyl, n-C16:0) in the cytosol. Phosphatidylglycerol synthase (n-C16:0) (EC 2.7.8.5), encoded by pgsA.
- H2O + Phosphatidylglycerophosphate (dihexadecanoyl, n-C16:0) → Phosphatidylglycerol (dihexadecanoyl, n-C16:0) + Phosphate in the cytosol. Phosphatidylglycerol phosphate phosphatase (n-C16:0) (EC 3.1.3.27), no gene assigned.
- H+ + Cis-hexadec-9-enoyl-[acyl-carrier protein] (n-C16:1) + Phosphate → Acyl carrier protein + Hexadecanoyl-phosphate (n-C16:1) in the cytosol. Acyl-(acyl carrier protein):phosphate acyltransferase (C16:1), encoded by plsX.
- Glycerol 3-phosphate + Hexadecanoyl-phosphate (n-C16:1) → 1-hexadec-9-enoyl-sn-glycerol 3-phosphate + H+ + Phosphate in the cytosol. Acyl-phosphate:glycerol-3-phosphate acyltransferase (C16:1), encoded by plsY.
- 1-hexadec-9-enoyl-sn-glycerol 3-phosphate + Cis-hexadec-9-enoyl-[acyl-carrier protein] (n-C16:1) → Acyl carrier protein + 1,2-dihexadec-9-enoyl-sn-glycerol 3-phosphate in the cytosol. 1-hexadec-7-enoyl-sn-glycerol 3-phosphate O-acyltransferase (n-C16:1) (EC 2.3.1.51), encoded by WP_084194286.1.
- CTP + H+ + 1,2-dihexadec-9-enoyl-sn-glycerol 3-phosphate → CDP-1,2-dihexadec-9-enoylglycerol + Diphosphate in the cytosol. CDP-diacylglycerol synthetase (n-C16:1) (EC 2.7.7.41), encoded by WP_021680767.1.
- CDP-1,2-dihexadec-9-enoylglycerol + Glycerol 3-phosphate → CMP + H+ + Phosphatidylglycerophosphate (dihexadec-9-enoyl, n-C16:1) in the cytosol. Phosphatidylglycerol synthase (n-C16:1) (EC 2.7.8.5), encoded by pgsA.
- H2O + Phosphatidylglycerophosphate (dihexadec-9-enoyl, n-C16:1) → Phosphatidylglycerol (dihexadec-9-enoyl, n-C16:1) + Phosphate in the cytosol. Phosphatidylglycerol phosphate phosphatase (n-C16:1) (EC 3.1.3.27), no gene assigned.
- CDP-1,2-dihexadec-9-enoylglycerol + L-Serine → CMP + H+ + Phosphatidylserine (dihexadec-9-enoyl, n-C16:1) in the cytosol. Phosphatidylserine syntase (n-C16:1) (EC 2.7.8.8), no gene assigned.
- H+ + Phosphatidylserine (dihexadec-9-enoyl, n-C16:1) → CO2 + Phosphatidylethanolamine (dihexadec-9enoyl, n-C16:1) in the cytosol. Phosphatidylserine decarboxylase (n-C16:1) (EC 4.1.1.65), no gene assigned.
- H2O + 1,2-dihexadec-9-enoyl-sn-glycerol 3-phosphate → 1,2-Diacyl-sn-glycerol (dihexadec-9-enoyl, n-C16:1) + Phosphate in the cytosol. Phosphatidate phosphatase (n-C16:1), no gene assigned.
- 1,2-Diacyl-sn-glycerol (dihexadec-9-enoyl, n-C16:1) + ATP → ADP + H+ + 1,2-dihexadec-9-enoyl-sn-glycerol 3-phosphate in the cytosol. Diacylglycerol kinase (n-C16:1), encoded by ACPB69_RS03375.
- H+ + Octadecanoyl-ACP (n-C18:0ACP) + Phosphate → Acyl carrier protein + Octadecanoyl-phosphate (n-C18:0) in the cytosol. Acyl-(acyl carrier protein):phosphate acyltransferase (C18:0), encoded by plsX.
- Glycerol 3-phosphate + Octadecanoyl-phosphate (n-C18:0) → 1-octadecanoyl-sn-glycerol 3-phosphate + H+ + Phosphate in the cytosol. Acyl-phosphate:glycerol-3-phosphate acyltransferase (C18:0), encoded by plsY.
- 1-octadecanoyl-sn-glycerol 3-phosphate + Octadecanoyl-ACP (n-C18:0ACP) → Acyl carrier protein + 1,2-dioctadecanoyl-sn-glycerol 3-phosphate in the cytosol. 1-octadecanoyl-sn-glycerol 3-phosphate O-acyltransferase (n-C18:0) (EC 2.3.1.51), encoded by WP_084194286.1.
- CTP + H+ + 1,2-dioctadecanoyl-sn-glycerol 3-phosphate → CDP-1,2-dioctadecanoylglycerol + Diphosphate in the cytosol. CDP-diacylglycerol synthetase (n-C18:0) (EC 2.7.7.41), encoded by WP_021680767.1.
- CDP-1,2-dioctadecanoylglycerol + Glycerol 3-phosphate → CMP + H+ + Phosphatidylglycerophosphate (dioctadecanoyl, n-C18:0) in the cytosol. Phosphatidylglycerol synthase (n-C18:0) (EC 2.7.8.5), encoded by pgsA.
- H2O + Phosphatidylglycerophosphate (dioctadecanoyl, n-C18:0) → Phosphatidylglycerol (dioctadecanoyl, n-C18:0) + Phosphate in the cytosol. Phosphatidylglycerol phosphate phosphatase (n-C18:0) (EC 3.1.3.27), no gene assigned.
- H+ + Cis-octadec-11-enoyl-[acyl-carrier protein] (n-C18:1) + Phosphate → Acyl carrier protein + Octadecanoyl-phosphate (n-C18:1) in the cytosol. Acyl-(acyl carrier protein):phosphate acyltransferase (C18:1), encoded by plsX.
- Glycerol 3-phosphate + Octadecanoyl-phosphate (n-C18:1) → 1-octadec-11-enoyl-sn-glycerol 3-phosphate + H+ + Phosphate in the cytosol. Acyl-phosphate:glycerol-3-phosphate acyltransferase (C18:1), encoded by plsY.
- 1-octadec-11-enoyl-sn-glycerol 3-phosphate + Cis-octadec-11-enoyl-[acyl-carrier protein] (n-C18:1) → Acyl carrier protein + 1,2-dioctadec-11-enoyl-sn-glycerol 3-phosphate in the cytosol. 1-octadec-7-enoyl-sn-glycerol 3-phosphate O-acyltransferase (n-C18:1) (EC 2.3.1.51), encoded by WP_084194286.1.
- CTP + H+ + 1,2-dioctadec-11-enoyl-sn-glycerol 3-phosphate → CDP-1,2-dioctadec-11-enoylglycerol + Diphosphate in the cytosol. CDP-diacylglycerol synthetase (n-C18:1) (EC 2.7.7.41), encoded by WP_021680767.1.
- CDP-1,2-dioctadec-11-enoylglycerol + Glycerol 3-phosphate → CMP + H+ + Phosphatidylglycerophosphate (dioctadec-11-enoyl, n-C18:1) in the cytosol. Phosphatidylglycerol synthase (n-C18:1) (EC 2.7.8.5), encoded by pgsA.
- H2O + Phosphatidylglycerophosphate (dioctadec-11-enoyl, n-C18:1) → Phosphatidylglycerol (dioctadec-11-enoyl, n-C18:1) + Phosphate in the cytosol. Phosphatidylglycerol phosphate phosphatase (n-C18:1) (EC 3.1.3.27), no gene assigned.
- 1,2-Diacyl-sn-glycerol (didodecanoyl, n-C12:0) + ATP → ADP + H+ + 1,2-didodecanoyl-sn-glycerol 3-phosphate in the cytosol. Diacylglycerol kinase (n-C12:0), encoded by ACPB69_RS03375.
- 1,2-Diacyl-sn-glycerol (dihexadecanoyl, n-C16:0) + ATP → ADP + H+ + 1,2-dihexadecanoyl-sn-glycerol 3-phosphate in the cytosol. Diacylglycerol kinase (n-C16:0) (EC 2.7.1.107), encoded by ACPB69_RS03375.
- 1,2-Diacyl-sn-glycerol (dioctadecanoyl, n-C18:0) + ATP → ADP + H+ + 1,2-dioctadecanoyl-sn-glycerol 3-phosphate in the cytosol. Diacylglycerol kinase (n-C18:0), encoded by ACPB69_RS03375.
- 1,2-Diacyl-sn-glycerol (dioctadec-11-enoyl, n-C18:1) + ATP → ADP + H+ + 1,2-dioctadec-11-enoyl-sn-glycerol 3-phosphate in the cytosol. Diacylglycerol kinase (n-C18:1), encoded by ACPB69_RS03375.
- 2-tetradecanoyl-sn-glycerol 3-phosphate + H2O → Glycerol 3-phosphate + 2 H+ + Tetradecanoate (n-C14:0) in the cytosol. Lysophospholipase L2 (2-acylglycerophosphotidate, n-C14:0) (EC 3.1.1.5), no gene assigned.
- Dodecanoyl-ACP (n-C12:0ACP) + Glycerol 3-phosphate → 1-dodecanoyl-sn-glycerol 3-phosphate + Acyl carrier protein in the cytosol. Glycerol-3-phosphate acyltransferase (C12:0) (EC 2.3.1.15), encoded by plsX.
- Glycerol 3-phosphate + Myristoyl-ACP (n-C14:0ACP) → 1-tetradecanoyl-sn-glycerol 3-phosphate + Acyl carrier protein in the cytosol. Glycerol-3-phosphate acyltransferase (C14:0) (EC 2.3.1.15), encoded by plsX.
- Glycerol 3-phosphate + Palmitoyl-ACP (n-C16:0ACP) → 1-hexadecanoyl-sn-glycerol 3-phosphate + Acyl carrier protein in the cytosol. Glycerol-3-phosphate acyltransferase (C16:0) (EC 2.3.1.15), encoded by plsX.
- Glycerol 3-phosphate + Cis-hexadec-9-enoyl-[acyl-carrier protein] (n-C16:1) → 1-hexadec-9-enoyl-sn-glycerol 3-phosphate + Acyl carrier protein in the cytosol. Glycerol-3-phosphate acyltransferase (C16:1) (EC 2.3.1.15), encoded by plsX.
- Glycerol 3-phosphate + Octadecanoyl-ACP (n-C18:0ACP) → 1-octadecanoyl-sn-glycerol 3-phosphate + Acyl carrier protein in the cytosol. Glycerol-3-phosphate acyltransferase (C18:0) (EC 2.3.1.15), encoded by plsX.
- Glycerol 3-phosphate + Cis-octadec-11-enoyl-[acyl-carrier protein] (n-C18:1) → 1-octadec-11-enoyl-sn-glycerol 3-phosphate + Acyl carrier protein in the cytosol. Glycerol-3-phosphate acyltransferase (C18:1) (EC 2.3.1.15), encoded by plsX.
- Glycerol 3-phosphate + NAD+ ⇌ Dihydroxyacetone phosphate + H+ + NADH in the cytosol. Glycerol-3-phosphate dehydrogenase (NAD) (EC 1.1.1.94), encoded by ACPB69_RS02405 or ACPB69_RS04715.
- 2-tetradec-7-enoyl-sn-glycerol 3-phosphate + H2O → Glycerol 3-phosphate + 2 H+ + Tetradecenoate (n-C14:1) in the cytosol. Lysophospholipase L2 (2-acylglycerophosphotidate, n-C14:1) (EC 3.1.1.5), no gene assigned.
- 2-Acyl-sn-glycero-3-phosphoethanolamine (n-C14:1) + ATP + Tetradecenoate (n-C14:1) → AMP + Phosphatidylethanolamine (ditetradec-7-enoyl, n-C14:1) + Diphosphate in the cytosol. 2-acyl-glycerophospho-ethanolamine acyltransferase (n-C14:1), no gene assigned.
- 2-Acyl-sn-glycero-3-phosphoglycerol (n-C16:1) + H2O → Glycerophosphoglycerol + H+ + Hexadecenoate (n-C16:1) in the cytosol. Lysophospholipase L2 (2-acylglycerophosphoglycerol, n-C16:1), no gene assigned.
- Glycerophosphoglycerol + H2O → Glycerol + Glycerol 3-phosphate + H+ in the cytosol. Glycerophosphodiester phosphodiesterase (Glycerophosphoglycerol) (EC 3.1.4.46), encoded by WP_021680503.1.
- 2-Acyl-sn-glycero-3-phosphoethanolamine (n-C16:1) + ATP + Hexadecenoate (n-C16:1) → AMP + Phosphatidylethanolamine (dihexadec-9enoyl, n-C16:1) + Diphosphate in the cytosol. 2-acyl-glycerophospho-ethanolamine acyltransferase (n-C16:1), no gene assigned.
- H2O + 1,2-didodecanoyl-sn-glycerol 3-phosphate → 1,2-Diacyl-sn-glycerol (didodecanoyl, n-C12:0) + Phosphate in the periplasm. Phosphatidate phosphatase (periplasmic, n-C12:0), no gene assigned.
- H2O + 1,2-dihexadecanoyl-sn-glycerol 3-phosphate → 1,2-Diacyl-sn-glycerol (dihexadecanoyl, n-C16:0) + Phosphate in the periplasm. Phosphatidate phosphatase (periplasmic, n-C16:0) (EC 3.1.3.4), no gene assigned.
- H2O + 1,2-dioctadecanoyl-sn-glycerol 3-phosphate → 1,2-Diacyl-sn-glycerol (dioctadecanoyl, n-C18:0) + Phosphate in the periplasm. Phosphatidate phosphatase (periplasmic, n-C18:0), no gene assigned.
- H2O + 1,2-dioctadec-11-enoyl-sn-glycerol 3-phosphate → 1,2-Diacyl-sn-glycerol (dioctadec-11-enoyl, n-C18:1) + Phosphate in the periplasm. Phosphatidate phosphatase (periplasmic, n-C18:1), no gene assigned.
- H2O + Phosphatidylglycerophosphate (dihexadecanoyl, n-C16:0) → Phosphatidylglycerol (dihexadecanoyl, n-C16:0) + Phosphate in the periplasm. Phosphatidylglycerol phosphate phosphatase (periplasm, n-C16:0) (EC 3.1.3.27), no gene assigned.
- H2O + Phosphatidylglycerol (dihexadecanoyl, n-C16:0) → 1-Acyl-sn-glycero-3-phosphoglycerol (n-C16:0) + H+ + Hexadecanoate (n-C16:0) in the periplasm. Phospholipase A2 (phosphatidylglycerol, n-C16:0) (periplasm), no gene assigned.
- 1-Acyl-sn-glycero-3-phosphoglycerol (n-C16:0) + H2O → Glycerophosphoglycerol + H+ + Hexadecanoate (n-C16:0) in the periplasm. Lysophospholipase L1 (2-acylglycerophosphoglycerol, n-C16:0) (periplasm), no gene assigned.
- H2O + Phosphatidylglycerophosphate (dihexadec-9-enoyl, n-C16:1) → Phosphatidylglycerol (dihexadec-9-enoyl, n-C16:1) + Phosphate in the periplasm. Phosphatidylglycerol phosphate phosphatase (periplasm, n-C16:1) (EC 3.1.3.27), no gene assigned.
- H2O + Phosphatidylglycerol (dihexadec-9-enoyl, n-C16:1) → 2-Acyl-sn-glycero-3-phosphoglycerol (n-C16:1) + H+ + Hexadecenoate (n-C16:1) in the periplasm. Phospholipase A1 (phosphatidylglycerol, n-C16:1) (periplasm), no gene assigned.
- H2O + Phosphatidylglycerol (dihexadec-9-enoyl, n-C16:1) → 1-Acyl-sn-glycero-3-phosphoglycerol (n-C16:1) + H+ + Hexadecenoate (n-C16:1) in the periplasm. Phospholipase A2 (phosphatidylglycerol, n-C16:1) (periplasm), no gene assigned.
- 1-Acyl-sn-glycero-3-phosphoglycerol (n-C16:1) + H2O → Glycerophosphoglycerol + H+ + Hexadecenoate (n-C16:1) in the periplasm. Lysophospholipase L1 (2-acylglycerophosphoglycerol, n-C16:1) (periplasm), no gene assigned.
- H2O + Phosphatidylglycerophosphate (dioctadec-11-enoyl, n-C18:1) → Phosphatidylglycerol (dioctadec-11-enoyl, n-C18:1) + Phosphate in the periplasm. Phosphatidylglycerol phosphate phosphatase (periplasm, n-C18:1) (EC 3.1.3.27), no gene assigned.
- H2O + Phosphatidylglycerol (dioctadec-11-enoyl, n-C18:1) → 1-Acyl-sn-glycero-3-phosphoglycerol (n-C18:1) + H+ + Octadecenoate (n-C18:1) in the periplasm. Phospholipase A2 (phosphatidylglycerol, n-C18:1) (periplasm), no gene assigned.
- 1-Acyl-sn-glycero-3-phosphoglycerol (n-C18:1) + H2O → Glycerophosphoglycerol + H+ + Octadecenoate (n-C18:1) in the periplasm. Lysophospholipase L1 (2-acylglycerophosphoglycerol, n-C18:1) (periplasm), no gene assigned.
- H2O + 1,2-ditetradecanoyl-sn-glycerol 3-phosphate → 2-tetradecanoyl-sn-glycerol 3-phosphate + Tetradecanoate (n-C14:0) in the periplasm. Phospholipase A1 (phosphatidate, n-C14:0) (periplasm) (EC 3.1.1.32), no gene assigned.
- H2O + 1,2-ditetradec-7-enoyl-sn-glycerol 3-phosphate → 2-tetradec-7-enoyl-sn-glycerol 3-phosphate + Tetradecenoate (n-C14:1) in the periplasm. Phospholipase A1 (phosphatidate, n-C14:1) (periplasm) (EC 3.1.1.32), no gene assigned.
- H2O + Phosphatidylethanolamine (didodecanoyl, n-C12:0) → 2-Acyl-sn-glycero-3-phosphoethanolamine (n-C12:0) + Dodecanoate (n-C12:0) + H+ in the periplasm. Phospholipase A1 (phosphatidylethanolamine, n-C12:0) (periplasm), no gene assigned.
- H2O + Phosphatidylethanolamine (ditetradec-7-enoyl, n-C14:1) → 2-Acyl-sn-glycero-3-phosphoethanolamine (n-C14:1) + H+ + Tetradecenoate (n-C14:1) in the periplasm. Phospholipase A1 (phosphatidylethanolamine, n-C14:1) (periplasm), no gene assigned.
- H2O + Phosphatidylethanolamine (dihexadecanoyl, n-C16:0) → 2-Acyl-sn-glycero-3-phosphoethanolamine (n-C16:0) + H+ + Hexadecanoate (n-C16:0) in the periplasm. Phospholipase A1 (phosphatidylethanolamine, n-C16:0) (periplasm) (EC 3.1.1.32), no gene assigned.
- H2O + Phosphatidylethanolamine (dihexadec-9enoyl, n-C16:1) → 2-Acyl-sn-glycero-3-phosphoethanolamine (n-C16:1) + H+ + Hexadecenoate (n-C16:1) in the periplasm. Phospholipase A1 (phosphatidylethanolamine, n-C16:1) (periplasm), no gene assigned.
- H2O + Phosphatidylethanolamine (dioctadecanoyl, n-C18:0) → 2-Acyl-sn-glycero-3-phosphoethanolamine (n-C18:0) + H+ + Octadecanoate (n-C18:0) in the periplasm. Phospholipase A1 (phosphatidylethanolamine, n-C18:0) (periplasm) (EC 3.1.1.32), no gene assigned.
- H2O + Phosphatidylethanolamine (ditetradecanoyl, n-C14:0) → 1-Acyl-sn-glycero-3-phosphoethanolamine (n-C14:0) + H+ + Tetradecanoate (n-C14:0) in the periplasm. Phospholipase A2 (phosphatidylethanolamine, n-C14:0) (periplasm), no gene assigned.
- 1-Acyl-sn-glycero-3-phosphoethanolamine (n-C14:0) + H2O → Sn-Glycero-3-phosphoethanolamine + H+ + Tetradecanoate (n-C14:0) in the periplasm. Lysophospholipase L1 (2-acylglycerophosphoethanolamine, n-C14:0) (periplasm), no gene assigned.
- H2O + Phosphatidylglycerol (didodecanoyl, n-C12:0) → 1-Acyl-sn-glycero-3-phosphoglycerol (n-C12:0) + Dodecanoate (n-C12:0) + H+ in the periplasm. Phospholipase A2 (phosphatidylglycerol, n-C12:0) (periplasm), no gene assigned.
- 1-Acyl-sn-glycero-3-phosphoglycerol (n-C12:0) + H2O → Dodecanoate (n-C12:0) + Glycerophosphoglycerol + H+ in the periplasm. Lysophospholipase L1 (2-acylglycerophosphoglycerol, n-C12:0) (periplasm), no gene assigned.
- H2O + Phosphatidylglycerol (dioctadecanoyl, n-C18:0) → 1-Acyl-sn-glycero-3-phosphoglycerol (n-C18:0) + H+ + Octadecanoate (n-C18:0) in the periplasm. Phospholipase A2 (phosphatidylglycerol, n-C18:0) (periplasm), no gene assigned.
- 1-Acyl-sn-glycero-3-phosphoglycerol (n-C18:0) + H2O → Glycerophosphoglycerol + H+ + Octadecanoate (n-C18:0) in the periplasm. Lysophospholipase L1 (2-acylglycerophosphoglycerol, n-C18:0) (periplasm), no gene assigned.
- 5 H+ + 3 NADH + Sulfite → 3 H2O + Hydrogen sulfide + 3 NAD+ in the cytosol. Sulfite reductase, no gene assigned.

Subsystem: Glycerophospholipid metabolism